Organism: Homo sapiens
Category: Metabolic

Description
A triglyceride (TG, triacylglycerol, TAG, or triacylglyceride) is an ester derived from glycerol and three fatty acids. Triglycerides are the main constituents of body fat in humans and other animals, as well as vegetable fat. They are also present in the blood to enable the bidirectional transference of adipose fat and blood glucose from the liver, and are a major component of human skin oils. (Wikipedia) De novo biosynthesis of triglycerides is also known as the phosphatidic acid pathway, and it is mainly associated with the liver and adipose tissue. All membrane-localized enzymes are coloured dark green in the image. First, dihydroxyacetone phosphate (or glycerone phosphate) from glycolysis is used by the cytosolic enzyme glycerol-3-phosphate dehydrogenase [NAD(+)] to synthesize sn-glycerol 3-phosphate. Second, the mitochondrial outer membrane enzyme glycerol-3-phosphate acyltransferase esterifies an acyl-group to the sn-1 position of sn-glycerol 3-phosphate to form 1-acyl-sn-glycerol 3-phosphate (lysophosphatidic acid or LPA). The next three steps are localized to the endoplasmic reticulum membrane. The enzyme 1-acyl-sn-glycerol-3-phosphate acyltransferase converts LPA into phosphatidic acid (1,2-diacyl-sn-glycerol 3-phosphate) by esterifying an acyl-group to the sn-2 position of the glycerol backbone. Next, magnesium-dependent phosphatidate phosphatase catalyzes the conversion of phosphatidic acid into diacylglycerol. Last, the enzyme diacylglycerol O-acyltransferase synthesizes triacylglycerol from diacylglycerol and a fatty acyl-CoA.

Reactions and transport
1. NADH + Dihydroxyacetone phosphate + Hydrogen Ion => NAD + Glycerol 3-phosphate; catalyst: Glycerol-3-phosphate dehydrogenase [NAD(+)], cytoplasmic (GPD1)
2. Eicosanoyl-CoA + Glycerol 3-phosphate => Coenzyme A + LPA(20:0/0:0); catalyst: Glycerol-3-phosphate acyltransferase 1, mitochondrial (GPAM)
3. LPA(20:0/0:0) + Isohexadecanoyl-CoA => Coenzyme A + PA(20:0/i-16:0); catalyst: 1-acyl-sn-glycerol-3-phosphate acyltransferase alpha (AGPAT1)
4. PA(20:0/i-16:0) + Water => DG(20:0/i-16:0/0:0) + Phosphate; catalyst: Phosphatidate phosphatase LPIN1 (LPIN1)
5. DG(20:0/i-16:0/0:0) + Isotetradecanoyl-CoA => Coenzyme A + TG(20:0/i-16:0/i-14:0); catalyst: Diacylglycerol O-acyltransferase 1 (DGAT1)

Linked pathways
Glycolysis via Dihydroxyacetone phosphate

Proteins
Glycerol-3-phosphate acyltransferase 1, mitochondrial (GPAM, Q9HCL2); Glycerol-3-phosphate dehydrogenase [NAD(+)], cytoplasmic (GPD1, P21695); 1-acyl-sn-glycerol-3-phosphate acyltransferase alpha (AGPAT1, Q99943); Diacylglycerol O-acyltransferase 1 (DGAT1, O75907); Phosphatidate phosphatase LPIN1 (LPIN1, Q14693)

Metabolites
Coenzyme A; DG(20:0/i-16:0/0:0); Dihydroxyacetone phosphate; Eicosanoyl-CoA; Glycerol 3-phosphate; Hydrogen Ion; Isohexadecanoyl-CoA; Isotetradecanoyl-CoA; LPA(20:0/0:0); NAD; NADH; PA(20:0/i-16:0); Phosphate; TG(20:0/i-16:0/i-14:0); Water

References
PMID 18238778, PMID 21873652, PMID 16214399, PMID 8944226, PMID 24549054, PMID 7772607, PMID 14702039, PMID 17974005

Pathway: De Novo Triacylglycerol Biosynthesis TG(20:0/i-16:0/i-14:0) (SMP0034205, PW035107)